A KEGG organism pathway
Organism: Aliarcobacter cibarius (Prokaryotes > Bacteria > Campylobacterota > Aliarcobacter) (part 1 of 6)
Genes are placed on KEGG's reference pathway by orthology. The organism may not use every step.

Reaction sequence 1:
(1) Acetyl-[acyl-carrier protein] + Malonyl-[acyl-carrier protein] <=> Acetoacetyl-[acp]. Acetyl-[acyl-carrier protein] + Malonyl-[acyl-carrier protein] <=> Acetoacetyl-[acp] + CO2 + Acyl-carrier protein (R04355, EC 2.3.1.179). Catalysed by 3-oxoacyl-[acyl-carrier-protein] synthase II: fabF (ACBT_0486).
(2) Acetoacetyl-[acp] <=> (3R)-3-Hydroxybutanoyl-[acyl-carrier protein]. (3R)-3-Hydroxybutanoyl-[acyl-carrier protein] + NADP+ <=> Acetoacetyl-[acp] + NADPH + H+ (R04533, EC 1.1.1.100). Catalysed by 3-oxoacyl-[acyl-carrier protein] reductase: fabG (ACBT_0488).
(3) (3R)-3-Hydroxybutanoyl-[acyl-carrier protein] <=> But-2-enoyl-[acyl-carrier protein]. (3R)-3-Hydroxybutanoyl-[acyl-carrier protein] <=> But-2-enoyl-[acyl-carrier protein] + H2O (R04428, EC 4.2.1.59). Catalysed by 3-hydroxyacyl-[acyl-carrier-protein] dehydratase: fabZ (ACBT_0375).
(4) But-2-enoyl-[acyl-carrier protein] <=> Butyryl-[acp]. Butyryl-[acp] + NAD+ <=> But-2-enoyl-[acyl-carrier protein] + NADH + H+ (R04429, EC 1.3.1.9). Catalysed by enoyl-[acyl-carrier protein] reductase I: fabI (ACBT_0442). Alternatively: Butyryl-[acp] + NADP+ <=> But-2-enoyl-[acyl-carrier protein] + NADPH + H+ (R04430, EC 1.3.1.10). Catalysed by enoyl-[acyl-carrier protein] reductase I: fabI.
(5) Butyryl-[acp] + Malonyl-[acyl-carrier protein] <=> 3-Oxohexanoyl-[acp]. Butyryl-[acp] + Malonyl-[acyl-carrier protein] <=> 3-Oxohexanoyl-[acp] + CO2 + Acyl-carrier protein (R04952, EC 2.3.1.179). Catalysed by 3-oxoacyl-[acyl-carrier-protein] synthase II: fabF.
(6) 3-Oxohexanoyl-[acp] <=> (3R)-3-Hydroxyhexanoyl-[acyl-carrier protein]. (3R)-3-Hydroxyhexanoyl-[acyl-carrier protein] + NADP+ <=> 3-Oxohexanoyl-[acp] + NADPH + H+ (R04953, EC 1.1.1.100). Catalysed by 3-oxoacyl-[acyl-carrier protein] reductase: fabG.
(7) (3R)-3-Hydroxyhexanoyl-[acyl-carrier protein] <=> trans-Hex-2-enoyl-[acp]. (3R)-3-Hydroxyhexanoyl-[acyl-carrier protein] <=> trans-Hex-2-enoyl-[acp] + H2O (R04954, EC 4.2.1.59). Catalysed by 3-hydroxyacyl-[acyl-carrier-protein] dehydratase: fabZ.
(8) trans-Hex-2-enoyl-[acp] <=> Hexanoyl-[acp]. Hexanoyl-[acp] + NAD+ <=> trans-Hex-2-enoyl-[acp] + NADH + H+ (R04955, EC 1.3.1.9). Catalysed by enoyl-[acyl-carrier protein] reductase I: fabI. Alternatively: Hexanoyl-[acp] + NADP+ <=> trans-Hex-2-enoyl-[acp] + NADPH + H+ (R04956, EC 1.3.1.10). Catalysed by enoyl-[acyl-carrier protein] reductase I: fabI.
(9) Hexanoyl-[acp] + Malonyl-[acyl-carrier protein] <=> 3-Oxooctanoyl-[acp]. Hexanoyl-[acp] + Malonyl-[acyl-carrier protein] <=> 3-Oxooctanoyl-[acp] + CO2 + Acyl-carrier protein (R04957, EC 2.3.1.179). Catalysed by 3-oxoacyl-[acyl-carrier-protein] synthase II: fabF.
(10) 3-Oxooctanoyl-[acp] <=> (3R)-3-Hydroxyoctanoyl-[acyl-carrier protein]. (3R)-3-Hydroxyoctanoyl-[acyl-carrier protein] + NADP+ <=> 3-Oxooctanoyl-[acp] + NADPH + H+ (R04536, EC 1.1.1.100). Catalysed by 3-oxoacyl-[acyl-carrier protein] reductase: fabG.
(11) (3R)-3-Hydroxyoctanoyl-[acyl-carrier protein] <=> trans-Oct-2-enoyl-[acp]. (3R)-3-Hydroxyoctanoyl-[acyl-carrier protein] <=> trans-Oct-2-enoyl-[acp] + H2O (R04537, EC 4.2.1.59). Catalysed by 3-hydroxyacyl-[acyl-carrier-protein] dehydratase: fabZ.
(12) trans-Oct-2-enoyl-[acp] <=> Octanoyl-[acp]. Octanoyl-[acp] + NAD+ <=> trans-Oct-2-enoyl-[acp] + NADH + H+ (R04958, EC 1.3.1.9). Catalysed by enoyl-[acyl-carrier protein] reductase I: fabI. Alternatively: Octanoyl-[acp] + NADP+ <=> trans-Oct-2-enoyl-[acp] + NADPH + H+ (R04959, EC 1.3.1.10). Catalysed by enoyl-[acyl-carrier protein] reductase I: fabI.
(13) Octanoyl-[acp] + Malonyl-[acyl-carrier protein] <=> 3-Oxodecanoyl-[acp]. Octanoyl-[acp] + Malonyl-[acyl-carrier protein] <=> 3-Oxodecanoyl-[acp] + CO2 + Acyl-carrier protein (R04960, EC 2.3.1.179). Catalysed by 3-oxoacyl-[acyl-carrier-protein] synthase II: fabF.
(14) 3-Oxodecanoyl-[acp] <=> (3R)-3-Hydroxydecanoyl-[acyl-carrier protein]. (3R)-3-Hydroxydecanoyl-[acyl-carrier protein] + NADP+ <=> 3-Oxodecanoyl-[acp] + NADPH (R04534, EC 1.1.1.100). Catalysed by 3-oxoacyl-[acyl-carrier protein] reductase: fabG.
(15) (3R)-3-Hydroxydecanoyl-[acyl-carrier protein] <=> trans-Dec-2-enoyl-[acp]. (3R)-3-Hydroxydecanoyl-[acyl-carrier protein] <=> trans-Dec-2-enoyl-[acp] + H2O (R04535, EC 4.2.1.59). Catalysed by 3-hydroxyacyl-[acyl-carrier-protein] dehydratase: fabZ.
(16) trans-Dec-2-enoyl-[acp] <=> Decanoyl-[acp]. Decanoyl-[acp] + NAD+ <=> trans-Dec-2-enoyl-[acp] + NADH + H+ (R04961, EC 1.3.1.9). Catalysed by enoyl-[acyl-carrier protein] reductase I: fabI. Alternatively: Decanoyl-[acp] + NADP+ <=> trans-Dec-2-enoyl-[acp] + NADPH + H+ (R04962, EC 1.3.1.10). Catalysed by enoyl-[acyl-carrier protein] reductase I: fabI.
(17) Decanoyl-[acp] + Malonyl-[acyl-carrier protein] <=> 3-Oxododecanoyl-[acp]. Decanoyl-[acp] + Malonyl-[acyl-carrier protein] <=> 3-Oxododecanoyl-[acp] + CO2 + Acyl-carrier protein (R04963, EC 2.3.1.179). Catalysed by 3-oxoacyl-[acyl-carrier-protein] synthase II: fabF.
(18) 3-Oxododecanoyl-[acp] <=> (3R)-3-Hydroxydodecanoyl-[acyl-carrier protein]. (3R)-3-Hydroxydodecanoyl-[acyl-carrier protein] + NADP+ <=> 3-Oxododecanoyl-[acp] + NADPH + H+ (R04964, EC 1.1.1.100). Catalysed by 3-oxoacyl-[acyl-carrier protein] reductase: fabG.
(19) (3R)-3-Hydroxydodecanoyl-[acyl-carrier protein] <=> trans-Dodec-2-enoyl-[acp]. (3R)-3-Hydroxydodecanoyl-[acyl-carrier protein] <=> trans-Dodec-2-enoyl-[acp] + H2O (R04965, EC 4.2.1.59). Catalysed by 3-hydroxyacyl-[acyl-carrier-protein] dehydratase: fabZ.
(20) trans-Dodec-2-enoyl-[acp] <=> Dodecanoyl-[acyl-carrier protein]. Dodecanoyl-[acyl-carrier protein] + NAD+ <=> trans-Dodec-2-enoyl-[acp] + NADH + H+ (R04724, EC 1.3.1.9). Catalysed by enoyl-[acyl-carrier protein] reductase I: fabI. Alternatively: Dodecanoyl-[acyl-carrier protein] + NADP+ <=> trans-Dodec-2-enoyl-[acp] + NADPH + H+ (R04725, EC 1.3.1.10). Catalysed by enoyl-[acyl-carrier protein] reductase I: fabI.
(21) Dodecanoyl-[acyl-carrier protein] + Malonyl-[acyl-carrier protein] <=> 3-Oxotetradecanoyl-[acp]. Dodecanoyl-[acyl-carrier protein] + Malonyl-[acyl-carrier protein] <=> 3-Oxotetradecanoyl-[acp] + CO2 + Acyl-carrier protein (R04726, EC 2.3.1.179). Catalysed by 3-oxoacyl-[acyl-carrier-protein] synthase II: fabF.
(22) 3-Oxotetradecanoyl-[acp] <=> (3R)-3-Hydroxytetradecanoyl-[acyl-carrier protein]. (3R)-3-Hydroxytetradecanoyl-[acyl-carrier protein] + NADP+ <=> 3-Oxotetradecanoyl-[acp] + NADPH + H+ (R04566, EC 1.1.1.100). Catalysed by 3-oxoacyl-[acyl-carrier protein] reductase: fabG.
(23) (3R)-3-Hydroxytetradecanoyl-[acyl-carrier protein] <=> trans-Tetradec-2-enoyl-[acp]. (3R)-3-Hydroxytetradecanoyl-[acyl-carrier protein] <=> trans-Tetradec-2-enoyl-[acp] + H2O (R04568, EC 4.2.1.59). Catalysed by 3-hydroxyacyl-[acyl-carrier-protein] dehydratase: fabZ.
(24) trans-Tetradec-2-enoyl-[acp] <=> Tetradecanoyl-[acp]. Tetradecanoyl-[acp] + NAD+ <=> trans-Tetradec-2-enoyl-[acp] + NADH + H+ (R04966, EC 1.3.1.9). Catalysed by enoyl-[acyl-carrier protein] reductase I: fabI. Alternatively: Tetradecanoyl-[acp] + NADP+ <=> trans-Tetradec-2-enoyl-[acp] + NADPH + H+ (R04967, EC 1.3.1.10). Catalysed by enoyl-[acyl-carrier protein] reductase I: fabI.
(25) Tetradecanoyl-[acp] + Malonyl-[acyl-carrier protein] <=> 3-Oxohexadecanoyl-[acp]. Tetradecanoyl-[acp] + Malonyl-[acyl-carrier protein] <=> 3-Oxohexadecanoyl-[acp] + CO2 + Acyl-carrier protein (R04968, EC 2.3.1.179). Catalysed by 3-oxoacyl-[acyl-carrier-protein] synthase II: fabF.
(26) 3-Oxohexadecanoyl-[acp] <=> (3R)-3-Hydroxypalmitoyl-[acyl-carrier protein]. (3R)-3-Hydroxypalmitoyl-[acyl-carrier protein] + NADP+ <=> 3-Oxohexadecanoyl-[acp] + NADPH + H+ (R04543, EC 1.1.1.100). Catalysed by 3-oxoacyl-[acyl-carrier protein] reductase: fabG.
(27) (3R)-3-Hydroxypalmitoyl-[acyl-carrier protein] <=> trans-Hexadec-2-enoyl-[acp]. (3R)-3-Hydroxypalmitoyl-[acyl-carrier protein] <=> trans-Hexadec-2-enoyl-[acp] + H2O (R04544, EC 4.2.1.59). Catalysed by 3-hydroxyacyl-[acyl-carrier-protein] dehydratase: fabZ.
(28) trans-Hexadec-2-enoyl-[acp] <=> Hexadecanoyl-[acp]. Hexadecanoyl-[acp] + NAD+ <=> trans-Hexadec-2-enoyl-[acp] + NADH + H+ (R04969, EC 1.3.1.9). Catalysed by enoyl-[acyl-carrier protein] reductase I: fabI. Alternatively: Hexadecanoyl-[acp] + NADP+ <=> trans-Hexadec-2-enoyl-[acp] + NADPH + H+ (R04970, EC 1.3.1.10). Catalysed by enoyl-[acyl-carrier protein] reductase I: fabI.

Reaction sequence 2:
(1) Catechol <=> 2-Hydroxymuconate semialdehyde. Catechol + Oxygen <=> 2-Hydroxymuconate semialdehyde (R00816, EC 1.13.11.2). Catalysed by catechol 2,3-dioxygenase: dmpB (ACBT_0264).
(2) 2-Hydroxymuconate semialdehyde <=> 2-Hydroxymuconate. 2-Hydroxymuconate semialdehyde + NAD+ + H2O <=> 2-Hydroxymuconate + NADH + H+ (R02762, EC 1.2.1.85). Catalysed by aminomuconate-semialdehyde/2-hydroxymuconate-6-semialdehyde dehydrogenase: dmpC (ACBT_0262).
(3) 2-Hydroxymuconate <=> gamma-Oxalocrotonate (R03966, EC 5.3.2.6). Catalysed by 4-oxalocrotonate tautomerase: dmpI (ACBT_0257), ACBT_1569.
(4) gamma-Oxalocrotonate <=> 2-Hydroxy-2,4-pentadienoate. gamma-Oxalocrotonate <=> 2-Hydroxy-2,4-pentadienoate + CO2 (R02602, EC 4.1.1.77). Catalysed by 2-oxo-3-hexenedioate decarboxylase: dmpH (ACBT_0258).
- Alternative to steps 2-4: 2-Hydroxymuconate semialdehyde <=> 2-Hydroxy-2,4-pentadienoate. 2-Hydroxy-2,4-pentadienoate + Formate <=> 2-Hydroxymuconate semialdehyde + H2O (R02604, EC 3.7.1.9). Catalysed by 2-hydroxymuconate-semialdehyde hydrolase: bphD (ACBT_0256).
(5) 2-Hydroxy-2,4-pentadienoate <=> 4-Hydroxy-2-oxopentanoate. 2-Hydroxy-2,4-pentadienoate + H2O <=> 4-Hydroxy-2-oxopentanoate (R02601, EC 4.2.1.80). Catalysed by 2-oxopent-4-enoate/cis-2-oxohex-4-enoate hydratase: dmpE (ACBT_0261).
(6) 4-Hydroxy-2-oxopentanoate <=> Pyruvate + Acetaldehyde. Acetaldehyde + Pyruvate <=> 4-Hydroxy-2-oxopentanoate (R00750, EC 4.1.3.39). Catalysed by 4-hydroxy 2-oxovalerate aldolase: ACBT_1008; 4-hydroxy-2-oxovalerate/4-hydroxy-2-oxohexanoate aldolase: dmpG (ACBT_0259).
(7) Acetaldehyde <=> Acetyl-CoA. Acetaldehyde + CoA + NAD+ <=> Acetyl-CoA + NADH + H+ (R00228, EC 1.2.1.10). Catalysed by acetaldehyde/propanal dehydrogenase: dmpF (ACBT_0260).
(8) New starting compound: 4-Methylcatechol <=> 2-Hydroxy-5-methyl-cis,cis-muconic semialdehyde. 4-Methylcatechol + Oxygen <=> 2-Hydroxy-5-methyl-cis,cis-muconic semialdehyde (R05295, EC 1.13.11.2). Catalysed by catechol 2,3-dioxygenase: dmpB.
(9) 2-Hydroxy-5-methyl-cis,cis-muconic semialdehyde <=> 2-Hydroxy-5-methyl-cis,cis-muconate. 2-Hydroxy-5-methyl-cis,cis-muconic semialdehyde + NAD+ + H2O <=> 2-Hydroxy-5-methyl-cis,cis-muconate + NADH + H+ (R05353, EC 1.2.1.85). Catalysed by aminomuconate-semialdehyde/2-hydroxymuconate-6-semialdehyde dehydrogenase: dmpC.
(10) 2-Hydroxy-5-methyl-cis,cis-muconate <=> 2-Oxo-5-methyl-cis-muconate (R05389, EC 5.3.2.6). Catalysed by 4-oxalocrotonate tautomerase: dmpI, ACBT_1569.
(11) 2-Oxo-5-methyl-cis-muconate <=> 2-Hydroxy-cis-hex-2,4-dienoate. 2-Oxo-5-methyl-cis-muconate <=> 2-Hydroxy-cis-hex-2,4-dienoate + CO2 (R05374, EC 4.1.1.77). Catalysed by 2-oxo-3-hexenedioate decarboxylase: dmpH.
- Alternative to steps 9-11: 2-Hydroxy-5-methyl-cis,cis-muconic semialdehyde <=> 2-Hydroxy-cis-hex-2,4-dienoate. 2-Hydroxy-5-methyl-cis,cis-muconic semialdehyde + H2O <=> Formate + 2-Hydroxy-cis-hex-2,4-dienoate (R05865, EC 3.7.1.9). Catalysed by 2-hydroxymuconate-semialdehyde hydrolase: bphD.
(12) 2-Hydroxy-cis-hex-2,4-dienoate <=> 4-Hydroxy-2-oxohexanoic acid. 2-Hydroxy-cis-hex-2,4-dienoate + H2O <=> 4-Hydroxy-2-oxohexanoic acid (R05864, EC 4.2.1.132). Catalysed by 2-oxopent-4-enoate/cis-2-oxohex-4-enoate hydratase: dmpE.
(13) 4-Hydroxy-2-oxohexanoic acid <=> Pyruvate + Propanal. Propanal + Pyruvate <=> 4-Hydroxy-2-oxohexanoic acid (R05298, EC 4.1.3.43). Catalysed by 4-hydroxy-2-oxovalerate/4-hydroxy-2-oxohexanoate aldolase: dmpG.
(14) Propanal <=> Propanoyl-CoA. Propanal + NAD+ + CoA <=> Propanoyl-CoA + NADH + H+ (R09097, EC 1.2.1.87). Catalysed by acetaldehyde/propanal dehydrogenase: dmpF.

Reaction sequence 3:
(1) Pyruvate <=> (S)-2-Acetolactate. (S)-2-Acetolactate + CO2 <=> 2 Pyruvate (R00226, EC 2.2.1.6). Catalysed by acetolactate synthase I/II/III large subunit: als (ACBT_0035), ilvI (ACBT_1201); acetolactate synthase I/III small subunit: ilvH (ACBT_1202).
(2) (S)-2-Acetolactate <=> 3-Hydroxy-3-methyl-2-oxobutanoic acid (R05071, EC 1.1.1.86). Catalysed by ketol-acid reductoisomerase: ilvC (ACBT_2003).
(3) 3-Hydroxy-3-methyl-2-oxobutanoic acid => (R)-2,3-Dihydroxy-3-methylbutanoate. (R)-2,3-Dihydroxy-3-methylbutanoate + NADP+ <=> 3-Hydroxy-3-methyl-2-oxobutanoic acid + NADPH + H+ (R04440, EC 1.1.1.86). Catalysed by ketol-acid reductoisomerase: ilvC.
- Alternative to steps 2-3: (S)-2-Acetolactate => (R)-2,3-Dihydroxy-3-methylbutanoate. (R)-2,3-Dihydroxy-3-methylbutanoate + NADP+ <=> (S)-2-Acetolactate + NADPH + H+ (R04439, EC 1.1.1.86). Catalysed by ketol-acid reductoisomerase: ilvC.
(4) (R)-2,3-Dihydroxy-3-methylbutanoate <=> 3-Methyl-2-oxobutanoic acid. (R)-2,3-Dihydroxy-3-methylbutanoate <=> 3-Methyl-2-oxobutanoic acid + H2O (R04441, EC 4.2.1.9). Catalysed by dihydroxy-acid dehydratase: ilvD (ACBT_0415).
(5) 3-Methyl-2-oxobutanoic acid <=> L-Valine. L-Valine + 2-Oxoglutarate <=> 3-Methyl-2-oxobutanoic acid + L-Glutamate (R01214, EC 2.6.1.42). Catalysed by branched-chain amino acid aminotransferase: ilvE (ACBT_2247).
(6) New starting compound: 2-Oxobutanoate <=> (S)-2-Aceto-2-hydroxybutanoate. Pyruvate + 2-Oxobutanoate <=> (S)-2-Aceto-2-hydroxybutanoate + CO2 (R08648, EC 2.2.1.6). Catalysed by acetolactate synthase I/II/III large subunit: als, ilvI; acetolactate synthase I/III small subunit: ilvH.
(7) (S)-2-Aceto-2-hydroxybutanoate <=> (R)-3-Hydroxy-3-methyl-2-oxopentanoate (R05069, EC 1.1.1.86). Catalysed by ketol-acid reductoisomerase: ilvC.
(8) (R)-3-Hydroxy-3-methyl-2-oxopentanoate => (R)-2,3-Dihydroxy-3-methylpentanoate. (R)-2,3-Dihydroxy-3-methylpentanoate + NADP+ <=> (R)-3-Hydroxy-3-methyl-2-oxopentanoate + NADPH + H+ (R05068, EC 1.1.1.86). Catalysed by ketol-acid reductoisomerase: ilvC.
(9) (R)-2,3-Dihydroxy-3-methylpentanoate <=> (S)-3-Methyl-2-oxopentanoic acid. (R)-2,3-Dihydroxy-3-methylpentanoate <=> (S)-3-Methyl-2-oxopentanoic acid + H2O (R05070, EC 4.2.1.9). Catalysed by dihydroxy-acid dehydratase: ilvD.
(10) (S)-3-Methyl-2-oxopentanoic acid <=> L-Isoleucine. L-Isoleucine + 2-Oxoglutarate <=> (S)-3-Methyl-2-oxopentanoic acid + L-Glutamate (R02199, EC 2.6.1.42). Catalysed by branched-chain amino acid aminotransferase: ilvE.

Reaction sequence 4:
(1) 5-Phospho-alpha-D-ribose 1-diphosphate <=> 1-(5-Phospho-D-ribosyl)-ATP. 1-(5-Phospho-D-ribosyl)-ATP + Diphosphate <=> ATP + 5-Phospho-alpha-D-ribose 1-diphosphate (R01071, EC 2.4.2.17). Catalysed by ATP phosphoribosyltransferase: hisG(S) (ACBT_1884).
(2) 1-(5-Phospho-D-ribosyl)-ATP <=> Phosphoribosyl-AMP. 1-(5-Phospho-D-ribosyl)-ATP + H2O <=> Phosphoribosyl-AMP + Diphosphate (R04035, EC 3.6.1.31). Catalysed by phosphoribosyl-AMP cyclohydrolase / phosphoribosyl-ATP pyrophosphohydrolase: hisIE (ACBT_2250).
(3) Phosphoribosyl-AMP <=> 5-(5-Phospho-D-ribosylaminoformimino)-1-(5-phosphoribosyl)-imidazole-4-carboxamide. Phosphoribosyl-AMP + H2O <=> 5-(5-Phospho-D-ribosylaminoformimino)-1-(5-phosphoribosyl)-imidazole-4-carboxamide (R04037, EC 3.5.4.19). Catalysed by phosphoribosyl-AMP cyclohydrolase / phosphoribosyl-ATP pyrophosphohydrolase: hisIE.
(4) 5-(5-Phospho-D-ribosylaminoformimino)-1-(5-phosphoribosyl)-imidazole-4-carboxamide <=> N-(5'-Phospho-D-1'-ribulosylformimino)-5-amino-1-(5''-phospho-D-ribosyl)-4-imidazolecarboxamide (R04640, EC 5.3.1.16). Catalysed by phosphoribosylformimino-5-aminoimidazole carboxamide ribotide isomerase: hisA (ACBT_0817).
(5) N-(5'-Phospho-D-1'-ribulosylformimino)-5-amino-1-(5''-phospho-D-ribosyl)-4-imidazolecarboxamide <=> D-erythro-1-(Imidazol-4-yl)glycerol 3-phosphate. N-(5'-Phospho-D-1'-ribulosylformimino)-5-amino-1-(5''-phospho-D-ribosyl)-4-imidazolecarboxamide + L-Glutamine <=> D-erythro-1-(Imidazol-4-yl)glycerol 3-phosphate + 1-(5'-Phosphoribosyl)-5-amino-4-imidazolecarboxamide + L-Glutamate (R04558, EC 4.3.2.10). Catalysed by imidazole glycerol-phosphate synthase subunit HisF: hisF (ACBT_2271); imidazole glycerol-phosphate synthase subunit HisH: hisH (ACBT_0818).
(6) D-erythro-1-(Imidazol-4-yl)glycerol 3-phosphate <=> 3-(Imidazol-4-yl)-2-oxopropyl phosphate. D-erythro-1-(Imidazol-4-yl)glycerol 3-phosphate <=> 3-(Imidazol-4-yl)-2-oxopropyl phosphate + H2O (R03457, EC 4.2.1.19). Catalysed by imidazoleglycerol-phosphate dehydratase: hisB (ACBT_1515).
(7) 3-(Imidazol-4-yl)-2-oxopropyl phosphate <=> L-Histidinol phosphate. L-Histidinol phosphate + 2-Oxoglutarate <=> 3-(Imidazol-4-yl)-2-oxopropyl phosphate + L-Glutamate (R03243, EC 2.6.1.9). Catalysed by histidinol-phosphate aminotransferase: hisC (ACBT_0445).
(8) L-Histidinol phosphate <=> L-Histidinol. L-Histidinol phosphate + H2O <=> L-Histidinol + Orthophosphate (R03013, EC 3.1.3.15). Catalysed by histidinol-phosphatase (PHP family): hisJ (ACBT_0538).
(9) L-Histidinol <=> L-Histidinal. L-Histidinol + NAD+ <=> L-Histidinal + NADH + H+ (R03012, EC 1.1.1.23). Catalysed by histidinol dehydrogenase: hisD (ACBT_1852).
(10) L-Histidinal <=> L-Histidine. L-Histidinal + H2O + NAD+ <=> L-Histidine + NADH + H+ (R01163, EC 1.1.1.23). Catalysed by histidinol dehydrogenase: hisD.

Reaction sequence 5 (genes listed for only part of it):
(1) L-Aspartate <=> 4-Phospho-L-aspartate. ATP + L-Aspartate <=> ADP + 4-Phospho-L-aspartate (R00480, EC 2.7.2.4). Catalysed by aspartate kinase: lysC (ACBT_1300).
(2) 4-Phospho-L-aspartate <=> L-Aspartate 4-semialdehyde. L-Aspartate 4-semialdehyde + Orthophosphate + NADP+ <=> 4-Phospho-L-aspartate + NADPH + H+ (R02291, EC 1.2.1.11). Catalysed by aspartate-semialdehyde dehydrogenase: asd (ACBT_0741).
(3) L-Aspartate 4-semialdehyde <=> L-Homoserine. L-Homoserine + NAD+ <=> L-Aspartate 4-semialdehyde + NADH + H+ (R01773, EC 1.1.1.3). Catalysed by homoserine dehydrogenase: hom (ACBT_2131). Alternatively: L-Homoserine + NADP+ <=> L-Aspartate 4-semialdehyde + NADPH + H+ (R01775, EC 1.1.1.3). Catalysed by homoserine dehydrogenase: hom.
(4) L-Homoserine <=> O-Succinyl-L-homoserine. Succinyl-CoA + L-Homoserine <=> CoA + O-Succinyl-L-homoserine (R01777, EC 2.3.1.46). Catalysed by homoserine O-acetyltransferase/O-succinyltransferase: metX (ACBT_1401).
(5) O-Succinyl-L-homoserine <=> L-Cystathionine. O-Succinyl-L-homoserine + L-Cysteine <=> L-Cystathionine + Succinate (R03260, EC 2.5.1.48). Catalysed by cystathionine gamma-synthase: ACBT_1791.
(6) From the product of step 3: L-Homoserine <=> O-Phospho-L-homoserine. ATP + L-Homoserine <=> ADP + O-Phospho-L-homoserine (R01771, EC 2.7.1.39). Catalysed by homoserine kinase: thrB (ACBT_1985).
(7) O-Phospho-L-homoserine <=> L-Cystathionine. Reaction R13363. No gene is listed for this step.
(8) L-Cystathionine <=> L-Homocysteine. L-Cystathionine + H2O <=> L-Homocysteine + Ammonia + Pyruvate (R01286, EC 4.4.1.13). Catalysed by cysteine-S-conjugate beta-lyase: metC (ACBT_1790); cysteine-S-conjugate beta-lyase: ACBT_1580.
(9) L-Homocysteine <=> L-Methionine. 5-Methyltetrahydrofolate + L-Homocysteine <=> Tetrahydrofolate + L-Methionine (R00946, EC 2.1.1.13). Catalysed by 5-methyltetrahydrofolate--homocysteine methyltransferase: metH (ACBT_2241). Alternatively: 5-Methyltetrahydropteroyltri-L-glutamate + L-Homocysteine <=> Tetrahydropteroyltri-L-glutamate + L-Methionine (R04405, EC 2.1.1.14). Catalysed by 5-methyltetrahydropteroyltriglutamate--homocysteine methyltransferase: metE (ACBT_0504).

Reaction sequence 6:
(1) L-Glutamate <=> L-Glutamyl-tRNA(Glu). tRNA(Glu) + L-Glutamate + ATP <=> L-Glutamyl-tRNA(Glu) + Diphosphate + AMP (R05578, EC 6.1.1.17). Catalysed by glutamyl-tRNA synthetase: gltX1 (ACBT_1316), gltX2 (ACBT_2267).
(2) L-Glutamyl-tRNA(Glu) <=> (S)-4-Amino-5-oxopentanoate. L-Glutamyl-tRNA(Glu) + NADPH + H+ <=> (S)-4-Amino-5-oxopentanoate + tRNA(Glu) + NADP+ (R04109, EC 1.2.1.70). Catalysed by glutamyl-tRNA reductase: hemA (ACBT_1849).
(3) (S)-4-Amino-5-oxopentanoate <=> 5-Aminolevulinate. 5-Aminolevulinate <=> (S)-4-Amino-5-oxopentanoate (R02272, EC 5.4.3.8). Catalysed by glutamate-1-semialdehyde 2,1-aminomutase: hemL (ACBT_1098).
(4) 5-Aminolevulinate <=> Porphobilinogen. 2 5-Aminolevulinate <=> Porphobilinogen + 2 H2O (R00036, EC 4.2.1.24). Catalysed by porphobilinogen synthase: hemB (ACBT_1211).
(5) Porphobilinogen <=> Hydroxymethylbilane. 4 Porphobilinogen + H2O <=> Hydroxymethylbilane + 4 Ammonia (R00084, EC 2.5.1.61). Catalysed by hydroxymethylbilane synthase: hemC (ACBT_1922).
(6) Hydroxymethylbilane <=> Uroporphyrinogen III. Hydroxymethylbilane <=> Uroporphyrinogen III + H2O (R03165, EC 4.2.1.75). Catalysed by uroporphyrinogen-III synthase: hemD (ACBT_1337).
(7) Uroporphyrinogen III <=> Coproporphyrinogen III. Uroporphyrinogen III <=> Coproporphyrinogen III + 4 CO2 (R03197, EC 4.1.1.37). Catalysed by uroporphyrinogen decarboxylase: hemE (ACBT_0743).
(8) Coproporphyrinogen III <=> Protoporphyrinogen IX. Coproporphyrinogen III + 2 S-Adenosyl-L-methionine <=> Protoporphyrinogen IX + 2 CO2 + 2 L-Methionine + 2 5'-Deoxyadenosine (R06895, EC 1.3.98.3). Catalysed by oxygen-independent coproporphyrinogen III oxidase: hemN2 (ACBT_1358).
(9) Protoporphyrinogen IX <=> Protoporphyrin. Protoporphyrinogen IX + 3 Acceptor <=> Protoporphyrin + 3 Reduced acceptor (R12605, EC 1.3.99.-). Catalysed by protoporphyrinogen IX oxidase: ACBT_2277.
(10) Protoporphyrin <=> Heme. Protoporphyrin + Fe2+ <=> Heme + 2 H+ (R00310, EC 4.98.1.1). Catalysed by protoporphyrin/coproporphyrin ferrochelatase: hemH1 (ACBT_0881), hemH2 (ACBT_1492).

Reaction sequence 7:
(1) ADP <=> dADP. dADP + Thioredoxin disulfide + H2O <=> Thioredoxin + ADP (R02017, EC 1.17.4.1). Catalysed by ribonucleoside-diphosphate reductase alpha chain: nrdA (ACBT_2294); ribonucleoside-diphosphate reductase beta chain: nrdB (ACBT_2293).
(2) dADP <=> dATP. ATP + dADP <=> ADP + dATP (R01137, EC 2.7.4.6). Catalysed by nucleoside-diphosphate kinase: ndk (ACBT_1930).
(3) New starting compound: GDP <=> dGDP. dGDP + Thioredoxin disulfide + H2O <=> GDP + Thioredoxin (R02019, EC 1.17.4.1). Catalysed by ribonucleoside-diphosphate reductase alpha chain: nrdA; ribonucleoside-diphosphate reductase beta chain: nrdB.
(4) dGDP <=> dGTP. ATP + dGDP <=> ADP + dGTP (R01857, EC 2.7.4.6). Catalysed by nucleoside-diphosphate kinase: ndk.
(5) New starting compound: CDP <=> dCDP. dCDP + Thioredoxin disulfide + H2O <=> Thioredoxin + CDP (R02024, EC 1.17.4.1). Catalysed by ribonucleoside-diphosphate reductase alpha chain: nrdA; ribonucleoside-diphosphate reductase beta chain: nrdB.
(6) dCDP <=> dCTP. ATP + dCDP <=> ADP + dCTP (R02326, EC 2.7.4.6). Catalysed by nucleoside-diphosphate kinase: ndk.
(7) New starting compound: UDP <=> dUDP. dUDP + Thioredoxin disulfide + H2O <=> Thioredoxin + UDP (R02018, EC 1.17.4.1). Catalysed by ribonucleoside-diphosphate reductase alpha chain: nrdA; ribonucleoside-diphosphate reductase beta chain: nrdB.
(8) dUDP <=> dUTP. ATP + dUDP <=> ADP + dUTP (R02331, EC 2.7.4.6). Catalysed by nucleoside-diphosphate kinase: ndk.

Reaction sequence 8:
(1) Oxaloacetate <=> Phosphoenolpyruvate. ATP + Oxaloacetate <=> ADP + Phosphoenolpyruvate + CO2 (R00341, EC 4.1.1.49). Catalysed by phosphoenolpyruvate carboxykinase (ATP): pckA (ACBT_1326).
(2) Phosphoenolpyruvate <=> 2-Phospho-D-glycerate. 2-Phospho-D-glycerate <=> Phosphoenolpyruvate + H2O (R00658, EC 4.2.1.11). Catalysed by enolase 1/2/3: eno (ACBT_0340).
(3) 2-Phospho-D-glycerate <=> 3-Phospho-D-glycerate (R01518, EC 5.4.2.12). Catalysed by 2,3-bisphosphoglycerate-independent phosphoglycerate mutase: pgm (ACBT_0542).
(4) 3-Phospho-D-glycerate <=> 3-Phospho-D-glyceroyl phosphate. ATP + 3-Phospho-D-glycerate <=> ADP + 3-Phospho-D-glyceroyl phosphate (R01512, EC 2.7.2.3). Catalysed by phosphoglycerate kinase: pgk (ACBT_0440).
(5) 3-Phospho-D-glyceroyl phosphate <=> D-Glyceraldehyde 3-phosphate. D-Glyceraldehyde 3-phosphate + Orthophosphate + NAD+ <=> 3-Phospho-D-glyceroyl phosphate + NADH + H+ (R01061, EC 1.2.1.12). Catalysed by glyceraldehyde 3-phosphate dehydrogenase (phosphorylating): gapA (ACBT_0439), ACBT_2130.
(6) D-Glyceraldehyde 3-phosphate <=> Glycerone phosphate (R01015, EC 5.3.1.1). Catalysed by triosephosphate isomerase (TIM): tpiA (ACBT_0441).
(7) Glycerone phosphate + D-Glyceraldehyde 3-phosphate <=> D-Fructose 1,6-bisphosphate. D-Fructose 1,6-bisphosphate <=> Glycerone phosphate + D-Glyceraldehyde 3-phosphate (R01068, EC 4.1.2.13). Catalysed by fructose-bisphosphate aldolase, class II: fbaA (ACBT_1857).
(8) D-Fructose 1,6-bisphosphate <=> D-Fructose 6-phosphate. D-Fructose 1,6-bisphosphate + H2O <=> D-Fructose 6-phosphate + Orthophosphate (R00762, EC 3.1.3.11). Catalysed by fructose-1,6-bisphosphatase I: fbp (ACBT_1321).

Reaction sequence 9:
(1) GTP <=> Formamidopyrimidine nucleoside triphosphate. GTP + H2O <=> Formamidopyrimidine nucleoside triphosphate (R00428, EC 3.5.4.16). Catalysed by GTP cyclohydrolase IA: folE (ACBT_1782); GTP cyclohydrolase I: ACBT_0611.
(2) Formamidopyrimidine nucleoside triphosphate <=> 2,5-Diaminopyrimidine nucleoside triphosphate. Formamidopyrimidine nucleoside triphosphate + H2O <=> 2,5-Diaminopyrimidine nucleoside triphosphate + Formate (R05046, EC 3.5.4.16). Catalysed by GTP cyclohydrolase IA: folE; GTP cyclohydrolase I: ACBT_0611.
(3) 2,5-Diaminopyrimidine nucleoside triphosphate <=> 2,5-Diamino-6-(5'-triphosphoryl-3',4'-trihydroxy-2'-oxopentyl)-amino-4-oxopyrimidine (R05048, EC 3.5.4.16). Catalysed by GTP cyclohydrolase IA: folE; GTP cyclohydrolase I: ACBT_0611.
(4) 2,5-Diamino-6-(5'-triphosphoryl-3',4'-trihydroxy-2'-oxopentyl)-amino-4-oxopyrimidine <=> 7,8-Dihydroneopterin 3'-triphosphate. 7,8-Dihydroneopterin 3'-triphosphate + H2O <=> 2,5-Diamino-6-(5'-triphosphoryl-3',4'-trihydroxy-2'-oxopentyl)-amino-4-oxopyrimidine (R04639, EC 3.5.4.16). Catalysed by GTP cyclohydrolase IA: folE; GTP cyclohydrolase I: ACBT_0611.
(5) 7,8-Dihydroneopterin 3'-triphosphate <=> 6-Carboxy-5,6,7,8-tetrahydropterin. 7,8-Dihydroneopterin 3'-triphosphate + H2O <=> 6-Carboxy-5,6,7,8-tetrahydropterin + Acetaldehyde + Triphosphate (R09959, EC 4.1.2.50). Catalysed by 6-pyruvoyltetrahydropterin/6-carboxytetrahydropterin synthase: queD (ACBT_0490).
(6) 6-Carboxy-5,6,7,8-tetrahydropterin <=> 7-Carboxy-7-carbaguanine. 6-Carboxy-5,6,7,8-tetrahydropterin <=> 7-Carboxy-7-carbaguanine + Ammonia (R10002, EC 4.3.99.3). Catalysed by 7-carboxy-7-deazaguanine synthase: queE (ACBT_0489).
(7) 7-Carboxy-7-carbaguanine <=> 7-Cyano-7-carbaguanine. 2 ATP + Ammonia + 7-Carboxy-7-carbaguanine <=> 2 AMP + 2 Diphosphate + 7-Cyano-7-carbaguanine (R09978, EC 6.3.4.20). Catalysed by 7-cyano-7-deazaguanine synthase: queC (ACBT_0491).

The pathway described above: Metabolic pathways - Aliarcobacter cibarius
KEGG pathway acib01100
Class: Pathway map
